Methane metabolism in Ligilactobacillus agilis
Subsystem of Lactobacillus agilis strain UMNLA4 (Tjmoutinho/Lactobacillus), a genome-scale metabolic model of Ligilactobacillus agilis. It holds 3 reactions and 6 genes.
The model file names no subsystems; reactions are grouped by the subsystem or pathway that their identifiers have in BiGG, VMH, KEGG or MetaCyc, so a group may be only a fragment of its pathway.

- ATP + D-fructose-6-phosphate <-> ADP + H+ + D-fructose-1,6-bisphosphate in the cytosol. ATP:D-fructose-6-phosphate 1-phosphotransferase (EC 2.7.1.11), encoded by 1601_._13_._peg_._360 or (1601_._13_._peg_._172 or 1601_._13_._peg_._915).
- H2O + D-fructose-1,6-bisphosphate -> Phosphate + D-fructose-6-phosphate in the cytosol. D-Fructose-1,6-bisphosphate 1-phosphohydrolase (EC 3.1.3.11), encoded by 1601_._13_._peg_._1400 or 1601_._13_._peg_._1531.
- D-fructose-1,6-bisphosphate <-> Glycerone-phosphate + Glyceraldehyde3-phosphate in the cytosol. D-fructose-1,6-bisphosphate D-glyceraldehyde-3-phosphate-lyase (glycerone-phosphate-forming) (EC 4.1.2.13), encoded by 1601_._13_._peg_._1259.

Genes: 1601_._13_._peg_._360, 1601_._13_._peg_._172, 1601_._13_._peg_._915, 1601_._13_._peg_._1400, 1601_._13_._peg_._1531, 1601_._13_._peg_._1259